One subsystem of Lactobacillus plantarum strain RI-139 (Tjmoutinho/Lactobacillus), a genome-scale metabolic model of Lactiplantibacillus plantarum: 43 reactions and 40 genes.
The model file names no subsystems; reactions are grouped by the subsystem or pathway that their identifiers have in BiGG, VMH, KEGG or MetaCyc, so a group may be only a fragment of its pathway.

- ATP + CMP + H+ <=> ADP + CDP in the cytosol. ATP:CMP phosphotransferase (EC 2.7.4.14, 2.7.4.25), encoded by 1590_._377_._peg_._2793.
- CDP + trdrd => H2O + dCDP + trdox in the cytosol. 2'-Deoxycytidine diphosphate:oxidized-thioredoxin 2'-oxidoreductase (EC 1.17.4.1), encoded by 1590_._377_._peg_._1413 and 1590_._377_._peg_._417 and 1590_._377_._peg_._418.
- ATP + dCDP <=> ADP + dCTP in the cytosol. ATP:dCDP phosphotransferase (EC 2.7.4.6), encoded by 1590_._377_._peg_._1032.
- ATP + H+ + dCMP <=> ADP + dCDP in the cytosol. ATP:dCMP phosphotransferase (EC 2.7.4.14, 2.7.4.25), encoded by 1590_._377_._peg_._2793.
- NADPH + H+ + trdox <=> NADP + trdrd in the cytosol. NADPH:oxidized-thioredoxin oxidoreductase (EC 1.6.4.5, 1.8.1.9), encoded by 1590_._377_._peg_._482 or 1590_._377_._peg_._553.
- CTP + trdrd => H2O + dCTP + trdox in the cytosol. 2'-Deoxyuridine 5'-triphosphate:oxydized-thioredoxin 2'-oxidoreductase (EC 1.17.4.2), encoded by 1590_._377_._peg_._143.
- UTP + trdrd => H2O + dUTP + trdox in the cytosol. 2'-Deoxyuridine 5'-triphosphate:oxydized-thioredoxin 2'-oxidoreductase (EC 1.17.4.2), encoded by 1590_._377_._peg_._143.
- ATP + dUDP <=> ADP + dUTP in the cytosol. ATP:dUDP phosphotransferase (EC 2.7.4.6), encoded by 1590_._377_._peg_._1032.
- H2O + dUTP => PPi + 2 H+ + dUMP in the cytosol. dUTP nucleotidohydrolase (EC 3.6.1.19, 3.6.1.23), encoded by 1590_._377_._peg_._2276 or 1590_._377_._peg_._2017.
- ATP + Deoxyuridine <=> ADP + H+ + dUMP in the cytosol. ATP:deoxyuridine 5'-phosphotransferase (EC 2.7.1.21), encoded by 1590_._377_._peg_._1388.
- ATP + H+ + dUMP <=> ADP + dUDP in the cytosol. ATP:dUMP phosphotransferase (EC 2.7.4.4, 2.7.4.9), encoded by 1590_._377_._peg_._2444.
- 5-10-Methylenetetrahydrofolate + dUMP => dTMP + Dihydrofolate in the cytosol. 5,10-Methylenetetrahydrofolate:dUMP C-methyltransferase (EC 2.1.1.45), encoded by 1590_._377_._peg_._2782.
- ATP + Thymidine <=> ADP + H+ + dTMP in the cytosol. ATP:thymidine 5'-phosphotransferase (EC 2.7.1.21), encoded by 1590_._377_._peg_._1388.
- ATP + H+ + dTMP <=> ADP + dTDP in the cytosol. ATP:dTMP phosphotransferase (EC 2.7.4.12, 2.7.4.13, 2.7.4.9), encoded by 1590_._377_._peg_._426.
- ATP + dTDP <=> ADP + TTP in the cytosol. ATP:dTDP phosphotransferase (EC 2.7.4.6), encoded by 1590_._377_._peg_._1032.
- UDP + trdrd => H2O + dUDP + trdox in the cytosol. 2'-Deoxyuridine 5'-diphosphate:oxidized-thioredoxin 2'-oxidoreductase (EC 1.17.4.1), encoded by 1590_._377_._peg_._1413 and 1590_._377_._peg_._417 and 1590_._377_._peg_._418.
- ATP + CDP <=> ADP + CTP in the cytosol. ATP:CDP phosphotransferase (EC 2.7.4.6), encoded by 1590_._377_._peg_._1032.
- ATP + NH3 + UTP <=> ADP + Phosphate + CTP + 2 H+ in the cytosol. UTP:ammonia ligase(ADP-forming) (EC 6.3.4.2), encoded by 1590_._377_._peg_._1176 or 1590_._377_._peg_._2742.
- H2O + H+ + dCMP => NH3 + dUMP in the cytosol. dCMP aminohydrolase (EC 3.5.4.12), encoded by 1590_._377_._peg_._241.
- PRPP + Orotate => PPi + H+ + Orotidylic acid in the cytosol. Orotidine-5'-phosphate:diphosphate phospho-alpha-D-ribosyl-transferase (EC 2.4.2.10), encoded by 1590_._377_._peg_._1431 or 1590_._377_._peg_._1453.
- H+ + Orotidylic acid => CO2 + UMP in the cytosol. orotidine-5'-phosphate carboxy-lyase (UMP-forming) (EC 4.1.1.23), encoded by 1590_._377_._peg_._1432.
- GTP + Uridine <=> GDP + H+ + UMP in the cytosol. GTP:uridine 5'-phosphotransferase (EC 2.7.1.48), encoded by 1590_._377_._peg_._2491.
- ATP + H+ + UMP <=> ADP + UDP in the cytosol. ATP:UMP phosphotransferase (EC 2.7.4.14, 2.7.4.22, 2.7.4.4), encoded by 1590_._377_._peg_._1801 or 1590_._377_._peg_._2444.
- ATP + Uridine <=> ADP + H+ + UMP in the cytosol. ATP:uridine 5'-phosphotransferase (EC 2.7.1.48), encoded by 1590_._377_._peg_._2491.
- ITP + Uridine <=> H+ + IDP + UMP in the cytosol. ITP:uridine 5'-phosphotransferase (EC 2.7.1.48), encoded by 1590_._377_._peg_._2491.
- ITP + Cytidine <=> CMP + H+ + IDP in the cytosol. ITP:cytidine 5'-phosphotransferase (EC 2.7.1.48), encoded by 1590_._377_._peg_._2793.
- H2O + S-Dihydroorotate <=> H+ + N-Carbamoyl-L-aspartate in the cytosol. (S)-Dihydroorotate amidohydrolase (EC 3.5.2.3), encoded by 1590_._377_._peg_._1436.
- GTP + Cytidine <=> GDP + CMP + H+ in the cytosol. GTP:cytidine 5'-phosphotransferase (EC 2.7.1.-, 2.7.1.48), encoded by 1590_._377_._peg_._2491.
- H2O + 2',3'-Cyclic CMP => H+ + 3'-CMP in the cytosol. 2',3'-Cyclic CMP 3'-nucleotidohydrolase (EC 3.1.4.16), encoded by 1590_._377_._peg_._2023.
- NAD + Hydrouracil <=> NADH + H+ + Uracil in the cytosol. 5,6-Dihydrouracil:NAD+ oxidoreductase (EC 1.3.1.1), encoded by 1590_._377_._peg_._1607.
- Uracil + ribose-5-phosphate => H2O + Pseudouridine 5'-phosphate in the cytosol. uracil hydro-lyase (adding D-ribose 5-phosphate;pseudouridine-5'-phosphate-forming) (EC 3.2.-.-, 4.2.1.70), encoded by 1590_._377_._peg_._1689 and 1590_._377_._peg_._2666 and 1590_._377_._peg_._2798.
- Uracil + PRPP => PPi + H+ + UMP in the cytosol. UMP:diphosphate phospho-alpha-D-ribosyltransferase (EC 2.4.2.9), encoded by (1590_._377_._peg_._1438 or 1590_._377_._peg_._1690) and 1590_._377_._peg_._3153.
- Phosphate + Uridine <=> Uracil + Ribose 1-phosphate in the cytosol. Uridine:phosphate alpha-D-ribosyltransferase (EC 2.4.2.2, 2.4.2.3), encoded by 1590_._377_._peg_._387.
- H2O + 2',3'-Cyclic UMP => H+ + 3'-UMP in the cytosol. 2',3'-Cyclic UMP 3'-nucleotidohydrolase (EC 3.1.4.16), encoded by 1590_._377_._peg_._2023.
- H2O + 2 ATP + L-Glutamine + H2CO3 => 2 ADP + Phosphate + L-Glutamate + 2 H+ + Carbamoylphosphate in the cytosol. hydrogen-carbonate:L-glutamine amido-ligase (ADP-forming, carbamate-phosphorylating) (EC 6.3.5.5), encoded by (1590_._377_._peg_._1149 or 1590_._377_._peg_._1435 or 1590_._377_._peg_._1691) and (1590_._377_._peg_._1150 or 1590_._377_._peg_._1434 or 1590_._377_._peg_._1692).
- L-Aspartate + Carbamoylphosphate => Phosphate + H+ + N-Carbamoyl-L-aspartate in the cytosol. Carbamoyl-phosphate:L-aspartate carbamoyltransferase (EC 2.1.3.2), encoded by 1590_._377_._peg_._1437.
- ATP + Cytidine <=> ADP + CMP + H+ in the cytosol. ATP:cytidine 5'-phosphotransferase (EC 2.7.1.-, 2.7.1.213, 2.7.1.48), encoded by 1590_._377_._peg_._2491.
- H2O + H+ + Deoxycytidine => NH3 + Deoxyuridine in the cytosol. Deoxycytidine aminohydrolase (EC 3.5.4.14, 3.5.4.5), encoded by 1590_._377_._peg_._2456.
- H2O + H+ + Cytidine => NH3 + Uridine in the cytosol. Cytidine aminohydrolase (EC 3.5.4.5), encoded by 1590_._377_._peg_._2456.
- NAD + Dihydrothymine <=> NADH + H+ + Thymine in the cytosol. 5,6-Dihydrothymine:NAD+ oxidoreductase (EC 1.3.1.1), encoded by 1590_._377_._peg_._1607.
- ATP + UDP <=> ADP + UTP in the cytosol. ATP:UDP phosphotransferase (EC 2.7.4.6), encoded by 1590_._377_._peg_._1032.
- H2O + ATP + L-Glutamine + UTP => ADP + Phosphate + L-Glutamate + CTP + 2 H+ in the cytosol. UTP:L-glutamine amido-ligase (ADP-forming) (EC 6.3.4.2), encoded by 1590_._377_._peg_._1176 or 1590_._377_._peg_._2742.
- UTP + Cytidine <=> UDP + CMP + H+ in the cytosol. UTP:cytidine 5'-phosphotransferase (EC 2.7.1.48), encoded by 1590_._377_._peg_._2491.

Subsystem: Pyrimidine metabolism